Cardiolipin Biosynthesis CL(16:1(9Z)/22:6(4Z,7Z,10Z,13Z,16Z,19Z)/14:0/22:5(7Z,10Z,13Z,16Z,19Z)) (SMP0211677)

Organism: Homo sapiens
Category: Metabolic

Description:
Cardiolipin (CL) is an important component of the inner mitochondrial membrane where it constitutes about 20% of the total lipid composition. It is essential for the optimal function of numerous enzymes that are involved in mitochondrial energy metabolism (Wikipedia). Cardiolipin biosynthesis occurs mainly in the mitochondria, but there also exists an alternative synthesis route for CDP-diacylglycerol that takes place in the endoplasmic reticulum. This second route may supplement this pathway. All membrane-localized enzymes are coloured dark green in the image. First, dihydroxyacetone phosphate (or glycerone phosphate) from glycolysis is used by the cytosolic enzyme glycerol-3-phosphate dehydrogenase [NAD(+)] to synthesize sn-glycerol 3-phosphate. Second, the mitochondrial outer membrane enzyme glycerol-3-phosphate acyltransferase esterifies an acyl-group to the sn-1 position of sn-glycerol 3-phosphate to form 1-acyl-sn-glycerol 3-phosphate (lysophosphatidic acid or LPA). Third, the enzyme 1-acyl-sn-glycerol-3-phosphate acyltransferase converts LPA into phosphatidic acid (PA or 1,2-diacyl-sn-glycerol 3-phosphate) by esterifying an acyl-group to the sn-2 position of the glycerol backbone. PA is then transferred to the inner mitochondrial membrane to continue cardiolipin synthesis. Fourth, magnesium-dependent phosphatidate cytidylyltransferase catalyzes the conversion of PA into CDP-diacylglycerol. Fifth, CDP-diacylglycerol--glycerol-3-phosphate 3-phosphatidyltransferase synthesizes phosphatidylglycerophosphate (PGP). Sixth, phosphatidylglycerophosphatase and protein-tyrosine phosphatase dephosphorylates PGP to form phosphatidylglycerol (PG). Last, cardiolipin synthase catalyzes the synthesis of cardiolipin by transferring a phosphatidyl group from a second CDP-diacylglycerol to PG. It requires a divalent metal cation cofactor.

Reactions among these elements:
1. Dihydroxyacetone phosphate + NADH => Glycerol 3-phosphate + NAD; catalyst: Glycerol-3-phosphate dehydrogenase [NAD(+)], cytoplasmic (GPD1)
2. LysoPA(16:1(9Z)/0:0) + Docosahexaenoyl-CoA => PA(16:1(9Z)/22:6(4Z,7Z,10Z,13Z,16Z,19Z)) + Coenzyme A; catalyst: 1-Acyl-sn-glycerol-3-phosphate acyltransferase epsilon (AGPAT5)
3. Cytidine triphosphate + PA(16:1(9Z)/22:6(4Z,7Z,10Z,13Z,16Z,19Z)) => Pyrophosphate + CDP-DG(16:1(9Z)/22:6(4Z,7Z,10Z,13Z,16Z,19Z)); catalyst: Phosphatidate cytidylyltransferase 2 (CDS2)
4. CDP-DG(16:1(9Z)/22:6(4Z,7Z,10Z,13Z,16Z,19Z)) + Glycerol 3-phosphate => PGP(16:1(9Z)/22:6(4Z,7Z,10Z,13Z,16Z,19Z)) + Cytidine monophosphate; catalyst: CDP-diacylglycerol--glycerol-3-phosphate 3-phosphatidyltransferase, mitochondrial (PGS1)

Proteins:
Glycerol-3-phosphate dehydrogenase [NAD(+)], cytoplasmic (GPD1, P21695); 1-Acyl-sn-glycerol-3-phosphate acyltransferase epsilon (AGPAT5, Q9NUQ2); Phosphatidate cytidylyltransferase 2 (CDS2, O95674); CDP-diacylglycerol--glycerol-3-phosphate 3-phosphatidyltransferase, mitochondrial (PGS1, Q32NB8); Phosphatidylglycerophosphatase and protein-tyrosine phosphatase 1 (PTPMT1, Q8WUK0); Cardiolipin synthase (CRLS1, Q9UJA2); Glycerol-3-phosphate acyltransferase

Genes in the diagram:
GPAM

Metabolites:
CDP-DG(16:1(9Z)/22:6(4Z,7Z,10Z,13Z,16Z,19Z)); Coenzyme A; Cytidine monophosphate; Cytidine triphosphate; Dihydroxyacetone phosphate; Docosahexaenoyl-CoA; Glycerol 3-phosphate; Hydrogen Ion; LysoPA(16:1(9Z)/0:0); NAD; NADH; PA(16:1(9Z)/22:6(4Z,7Z,10Z,13Z,16Z,19Z)); PG(16:0/16:0); PGP(16:1(9Z)/22:6(4Z,7Z,10Z,13Z,16Z,19Z)); Phosphate; Pyrophosphate; Water

References:
PMID 16678169, PMID 21173190, PMID 22409430, PMID 16460752, PMID 24549054, PMID 7772607, PMID 14702039, PMID 17974005